Cardiolipin Biosynthesis CL(18:2(9Z,12Z)/22:5(4Z,7Z,10Z,13Z,16Z)/18:2(9Z,12Z)/20:3(11Z,14Z,17Z)) (SMP0218572)

Organism: Homo sapiens
Category: Metabolite Pathway / Metabolic

Description
Cardiolipin (CL) is an important component of the inner mitochondrial membrane where it constitutes about 20% of the total lipid composition. It is essential for the optimal function of numerous enzymes that are involved in mitochondrial energy metabolism (Wikipedia). Cardiolipin biosynthesis occurs mainly in the mitochondria, but there also exists an alternative synthesis route for CDP-diacylglycerol that takes place in the endoplasmic reticulum. This second route may supplement this pathway. All membrane-localized enzymes are coloured dark green in the image. First, dihydroxyacetone phosphate (or glycerone phosphate) from glycolysis is used by the cytosolic enzyme glycerol-3-phosphate dehydrogenase [NAD(+)] to synthesize sn-glycerol 3-phosphate. Second, the mitochondrial outer membrane enzyme glycerol-3-phosphate acyltransferase esterifies an acyl-group to the sn-1 position of sn-glycerol 3-phosphate to form 1-acyl-sn-glycerol 3-phosphate (lysophosphatidic acid or LPA). Third, the enzyme 1-acyl-sn-glycerol-3-phosphate acyltransferase converts LPA into phosphatidic acid (PA or 1,2-diacyl-sn-glycerol 3-phosphate) by esterifying an acyl-group to the sn-2 position of the glycerol backbone. PA is then transferred to the inner mitochondrial membrane to continue cardiolipin synthesis. Fourth, magnesium-dependent phosphatidate cytidylyltransferase catalyzes the conversion of PA into CDP-diacylglycerol. Fifth, CDP-diacylglycerol--glycerol-3-phosphate 3-phosphatidyltransferase synthesizes phosphatidylglycerophosphate (PGP). Sixth, phosphatidylglycerophosphatase and protein-tyrosine phosphatase dephosphorylates PGP to form phosphatidylglycerol (PG). Last, cardiolipin synthase catalyzes the synthesis of cardiolipin by transferring a phosphatidyl group from a second CDP-diacylglycerol to PG. It requires a divalent metal cation cofactor.

References
PMID 16678169, PMID 21173190, PMID 22409430, PMID 18238778, PMID 16460752, PMID 24549054, PMID 7772607, PMID 14702039, PMID 17974005